Tetrahydrobiopterin metabolism in Acinetobacter baumannii Naval 81
Subsystem of AGORA2 Acinetobacter baumannii Naval 81, a genome-scale metabolic model of Acinetobacter baumannii Naval 81, version 2.01. It holds 3 reactions and 3 genes.

1. 6, 7-Dihydropteridine Reductase, EC 1.5.1.34
   6,7-dihydrobiopterin + proton + Nicotinamide adenine dinucleotide - reduced -> Nicotinamide adenine dinucleotide + 5,6,7,8-tetrahydrobiopterin  (cytosol)
   Genes: ACINNAV81_RS11060 or ACINNAV81_RS14060

2. GTP Cyclohydrolase I, EC 3.5.4.16
   GTP + Water -> 7,8-dihydroneopterin 3-triphosphate(4-) + Formate + proton  (cytosol)
   Genes: 903898.3.1652_1.peg

3. NADPH:6, 7-Dihydropteridine Oxidoreductase Ec:1.5.1.34
   6,7-dihydrobiopterin + proton + Nicotinamide adenine dinucleotide phosphate - reduced -> Nicotinamide adenine dinucleotide phosphate + 5,6,7,8-tetrahydrobiopterin  (cytosol)
   Genes: ACINNAV81_RS11060 or ACINNAV81_RS14060